One subsystem of lane122s000599_bin.1.p (franciscozorrilla/soil_auxo), a genome-scale metabolic model of an organism or community that the file does not name: 14 reactions.
The model file names no subsystems; reactions are grouped by the subsystem or pathway that their identifiers have in BiGG, VMH, KEGG or MetaCyc, so a group may be only a fragment of its pathway.

- 2-Acyl-sn-glycero-3-phosphoglycerol (n-C12:0) + ATP + Dodecanoate (n-C12:0) => AMP + Phosphatidylglycerol (didodecanoyl, n-C12:0) + Diphosphate in the cytosol. 2-acyl-glycerophospho-glycerol acyltransferase (n-C12:0), no gene assigned.
- 2-Acyl-sn-glycero-3-phosphoglycerol (n-C14:0) + ATP + Tetradecanoate (n-C14:0) => AMP + Phosphatidylglycerol (ditetradecanoyl, n-C14:0) + Diphosphate in the cytosol. 2-acyl-glycerophospho-glycerol acyltransferase (n-C14:0), no gene assigned.
- 2-Acyl-sn-glycero-3-phosphoglycerol (n-C14:1) + ATP + Tetradecenoate (n-C14:1) => AMP + Phosphatidylglycerol (ditetradec-7-enoyl, n-C14:1) + Diphosphate in the cytosol. 2-acyl-glycerophospho-glycerol acyltransferase (n-C14:1), no gene assigned.
- 2-Acyl-sn-glycero-3-phosphoglycerol (n-C16:0) + ATP + Hexadecanoate (n-C16:0) => AMP + Phosphatidylglycerol (dihexadecanoyl, n-C16:0) + Diphosphate in the cytosol. 2-acyl-glycerophospho-glycerol acyltransferase (n-C16:0), no gene assigned.
- 2-Acyl-sn-glycero-3-phosphoglycerol (n-C16:1) + ATP + Hexadecenoate (n-C16:1) => AMP + Phosphatidylglycerol (dihexadec-9-enoyl, n-C16:1) + Diphosphate in the cytosol. 2-acyl-glycerophospho-glycerol acyltransferase (n-C16:1), no gene assigned.
- 2-Acyl-sn-glycero-3-phosphoglycerol (n-C18:0) + ATP + Octadecanoate (n-C18:0) => AMP + Phosphatidylglycerol (dioctadecanoyl, n-C18:0) + Diphosphate in the cytosol. 2-acyl-glycerophospho-glycerol acyltransferase (n-C18:0), no gene assigned.
- 2-Acyl-sn-glycero-3-phosphoglycerol (n-C18:1) + ATP + Octadecenoate (n-C18:1) => AMP + Phosphatidylglycerol (dioctadec-11-enoyl, n-C18:1) + Diphosphate in the cytosol. 2-acyl-glycerophospho-glycerol acyltransferase (n-C18:1), no gene assigned.
- H2O + Phosphatidylglycerol (didodecanoyl, n-C12:0) => 2-Acyl-sn-glycero-3-phosphoglycerol (n-C12:0) + Dodecanoate (n-C12:0) + H+ in the periplasm. Phospholipase A1 (phosphatidylglycerol, n-C12:0) (periplasm), no gene assigned.
- H2O + Phosphatidylglycerol (ditetradecanoyl, n-C14:0) => 2-Acyl-sn-glycero-3-phosphoglycerol (n-C14:0) + H+ + Tetradecanoate (n-C14:0) in the periplasm. Phospholipase A1 (phosphatidylglycerol, n-C14:0) (periplasm), no gene assigned.
- H2O + Phosphatidylglycerol (ditetradec-7-enoyl, n-C14:1) => 2-Acyl-sn-glycero-3-phosphoglycerol (n-C14:1) + H+ + Tetradecenoate (n-C14:1) in the periplasm. Phospholipase A1 (phosphatidylglycerol, n-C14:1) (periplasm), no gene assigned.
- H2O + Phosphatidylglycerol (dihexadecanoyl, n-C16:0) => 2-Acyl-sn-glycero-3-phosphoglycerol (n-C16:0) + H+ + Hexadecanoate (n-C16:0) in the periplasm. Phospholipase A1 (phosphatidylglycerol, n-C16:0) (periplasm), no gene assigned.
- H2O + Phosphatidylglycerol (dihexadec-9-enoyl, n-C16:1) => 2-Acyl-sn-glycero-3-phosphoglycerol (n-C16:1) + H+ + Hexadecenoate (n-C16:1) in the periplasm. Phospholipase A1 (phosphatidylglycerol, n-C16:1) (periplasm), no gene assigned.
- H2O + Phosphatidylglycerol (dioctadecanoyl, n-C18:0) => 2-Acyl-sn-glycero-3-phosphoglycerol (n-C18:0) + H+ + Octadecanoate (n-C18:0) in the periplasm. Phospholipase A1 (phosphatidylglycerol, n-C18:0) (periplasm), no gene assigned.
- H2O + Phosphatidylglycerol (dioctadec-11-enoyl, n-C18:1) => 2-Acyl-sn-glycero-3-phosphoglycerol (n-C18:1) + H+ + Octadecenoate (n-C18:1) in the periplasm. Phospholipase A1 (phosphatidylglycerol, n-C18:1) (periplasm), no gene assigned.

Subsystem: Glycerophospholipid metabolism